Pentose and glucuronate interconversions in Blautia nov ERR2221279
Subsystem of AGORA2 Blautia nov ERR2221279, a genome-scale metabolic model of Blautia nov ERR2221279, version 2.01. It holds 8 reactions and 8 genes.

1. L-arabinitol:NADP oxidoreductase (ABTOXy), EC 1.1.1.21
   L-arabinitol + Nicotinamide adenine dinucleotide phosphate <=> L-arabinose + proton + Nicotinamide adenine dinucleotide phosphate - reduced  (cytosol)
   Genes: ERR2221279.contigs.RAST.CDS.4201

2. L-arabinose isomerase (ARAI), EC 5.3.1.4
   L-arabinose <=> L-Ribulose  (cytosol)
   Genes: ERR2221279.contigs.RAST.CDS.4968

3. 2-dehydro-3-deoxygluconokinase (DDGLK), EC 2.7.1.178, 2.7.1.45
   2-Dehydro-3-deoxy-D-gluconate + ATP => 2-Dehydro-3-deoxy-D-gluconate 6-phosphate + ADP + proton  (cytosol)
   Genes: ERR2221279.contigs.RAST.CDS.5062 or ERR2221279.contigs.RAST.CDS.5064

4. Lacaldehyde reductase (R-propane-1,2-diol forming), NADPH (LCARRy), EC 1.1.1.21
   proton + (R)-lactaldehyde + Nicotinamide adenine dinucleotide phosphate - reduced <=> (R)-propane-1,2-diol + Nicotinamide adenine dinucleotide phosphate  (cytosol)
   Genes: ERR2221279.contigs.RAST.CDS.4538

5. L-ribulose-phosphate 4-epimerase (RBP4E), EC 5.1.3.4
   L-Ribulose 5-phosphate <=> D-xylulose 5-phosphate(2-)  (cytosol)
   Genes: ERR2221279.contigs.RAST.CDS.3752

6. Rhamnulokinase (RMK2), EC 2.7.1.5
   ATP + L-xylulose <=> ADP + proton + L-Xylulose 1-phosphate  (cytosol)
   Genes: ERR2221279.contigs.RAST.CDS.4503

7. 3-Dehydro-L-gulonate:NAD+ 2-oxidoreductase (3DGUR), EC 1.1.1.130
   3-dehydro-L-gulonate + Nicotinamide adenine dinucleotide phosphate <=> (4R,5S)-4,5,6-trihydroxy-2,3-dioxohexanoate + proton + Nicotinamide adenine dinucleotide phosphate - reduced  (cytosol)
   Genes: ERR2221279.contigs.RAST.CDS.4931

8. 2,3 dioxo-L-gulonate reductase (DOGULNR), EC 1.1.1.-
   (4R,5S)-4,5,6-trihydroxy-2,3-dioxohexanoate + proton + Nicotinamide adenine dinucleotide - reduced => 3-dehydro-L-gulonate + Nicotinamide adenine dinucleotide  (cytosol)
   Genes: ERR2221279.contigs.RAST.CDS.4931

Genes: ERR2221279.contigs.RAST.CDS.4931, ERR2221279.contigs.RAST.CDS.4201, ERR2221279.contigs.RAST.CDS.4968, ERR2221279.contigs.RAST.CDS.5062, ERR2221279.contigs.RAST.CDS.5064, ERR2221279.contigs.RAST.CDS.4538, ERR2221279.contigs.RAST.CDS.3752, ERR2221279.contigs.RAST.CDS.4503